Aminoacyl-tRNA biosynthesis in Bacteroidales bacterium M7 (metagenomic species pangenome msp_1144c)
Subsystem of Gut microbiome atlas model msp_1144c, a genome-scale metabolic model of Bacteroidales bacterium M7 (metagenomic species pangenome msp_1144c). It holds 17 reactions.
The model file names no subsystems; reactions are grouped by the subsystem or pathway that their identifiers have in BiGG, VMH, KEGG or MetaCyc, so a group may be only a fragment of its pathway.

1. L-Tyrosine:tRNA(Tyr) ligase (AMP-forming), EC 6.1.1.1
   ATP + H+ + L-Tyrosine + tRNA(Tyr) -> PPi + AMP + L-Tyrosyl-tRNA(Tyr)  (cytosol)

2. L-Alanine:tRNA(Ala) ligase (AMP-forming), EC 6.1.1.7
   ATP + L-Alanine + H+ + tRNA(Ala) -> PPi + AMP + L-Alanyl-tRNA  (cytosol)

3. L-Asparagine:tRNA(Asn) ligase (AMP-forming), EC 6.1.1.22
   ATP + H+ + L-Asparagine + tRNA(Asn) -> PPi + AMP + Asn-tRNA(Asn)  (cytosol)

4. L-Cysteine:tRNA(Cys) ligase (AMP-forming), EC 6.1.1.16
   ATP + H+ + L-Cysteine + tRNA(Cys) -> PPi + AMP + L-Cysteinyl-tRNA(Cys)  (cytosol)

5. L-Glutamine:tRNA(Gln) ligase (AMP-forming), EC 6.1.1.18
   ATP + L-Glutamine + H+ + tRNA(Gln) -> PPi + AMP + Gln-tRNA(Gln)  (cytosol)

6. Glycine:tRNA(Gly) ligase (AMP-forming), EC 6.1.1.14
   ATP + Glycine + H+ + tRNA(Gly) -> PPi + AMP + Glycyl-tRNA(Gly)  (cytosol)

7. L-Histidine:tRNA(His) ligase (AMP-forming), EC 6.1.1.21
   ATP + H+ + L-Histidine + tRNA(His) -> PPi + AMP + L-Histidyl-tRNA(His)  (cytosol)

8. L-Isoleucine:tRNA(Ile) ligase (AMP-forming), EC 6.1.1.5
   ATP + H+ + L-Isoleucine + tRNA(Ile) -> PPi + AMP + L-Isoleucyl-tRNA(Ile)  (cytosol)

9. L-Leucine:tRNA(Leu) ligase (AMP-forming), EC 6.1.1.4
   ATP + H+ + L-Leucine + tRNA(Leu) -> PPi + AMP + L-Leucyl-tRNA  (cytosol)

10. L-Methionine:tRNAMet ligase (AMP-forming), EC 6.1.1.10
   ATP + L-Methionine + H+ + tRNA(Met) -> PPi + AMP + L-Methionyl-tRNA  (cytosol)

11. L-Phenylalanine:tRNA(Ala) ligase (AMP-forming), EC 6.1.1.20
   ATP + L-Phenylalanine + H+ + tRNA(Phe) -> PPi + AMP + L-Phenylalanyl-tRNA(Phe)  (cytosol)

12. L-Proline:tRNA(Pro) ligase (AMP-forming), EC 6.1.1.15
   ATP + H+ + L-Proline + tRNA(Pro) -> PPi + AMP + L-Prolyl-tRNA(Pro)  (cytosol)

13. L-Serine:tRNA(Ser) ligase (AMP-forming), EC 6.1.1.11
   ATP + L-Serine + tRNA(Ser) -> PPi + AMP + L-Seryl-tRNA(Ser)  (cytosol)

14. L-Threonine:tRNA(Thr) ligase (AMP-forming), EC 6.1.1.3
   ATP + L-Threonine + tRNA(Thr) -> PPi + AMP + L-Threonyl-tRNA(Thr)  (cytosol)

15. L-Tryptophan -tRNA(Trp) ligase (AMP-forming), EC 6.1.1.2
   ATP + L-Tryptophan + H+ + tRNA(Trp) -> PPi + AMP + L-Tryptophanyl-tRNA(Trp)  (cytosol)

16. L-Valine:tRNAVal ligase (AMP-forming), EC 6.1.1.9
   ATP + H+ + L-Valine + tRNA(Val) -> PPi + AMP + L-Valyl-tRNA(Val)  (cytosol)

17. L-Aspartate:tRNA(Asp) ligase (AMP-forming), EC 6.1.1.12, 6.1.1.23
   ATP + L-Aspartate + H+ + tRNA(Asp) -> PPi + AMP + L-Aspartyl-tRNA(Asp)  (cytosol)